Pathway: C5-Branched dibasic acid metabolism - Brucella suis bv. 2 Bs364CITA
KEGG pathway bsuc00660
Organism: Brucella suis bv. 2 Bs364CITA (Prokaryotes > Bacteria > Alphaproteobacteria > Brucella)
The steps and any description are KEGG's general ones. This genome's genes are matched to them by orthology.
Class: Metabolism > Carbohydrate metabolism

[Isoleucine biosynthesis, pyruvate => 2-oxobutanoate (module M00535, partly present)]
Step 1: Pyruvate => (R)-2-Methylmalate. Reaction R07399. No gene is listed for this step.
Step 2: (R)-2-Methylmalate <=> 2-Methylmaleate. (R)-2-Methylmalate <=> 2-Methylmaleate + H2O (R03896, EC 4.2.1.35). Catalysed by 3-isopropylmalate/(R)-2-methylmalate dehydratase large subunit: leuC (BSSP2_I1712); 3-isopropylmalate/(R)-2-methylmalate dehydratase small subunit: BSSP2_II0835.
Step 3: 2-Methylmaleate <=> D-erythro-3-Methylmalate. 2-Methylmaleate + H2O <=> D-erythro-3-Methylmalate (R03898, EC 4.2.1.35). Catalysed by 3-isopropylmalate/(R)-2-methylmalate dehydratase large subunit: leuC; 3-isopropylmalate/(R)-2-methylmalate dehydratase small subunit: BSSP2_II0835.
Step 4: D-erythro-3-Methylmalate <=> 2-Oxobutanoate. 2-Oxobutanoate + CO2 + NADH + H+ <=> D-erythro-3-Methylmalate + NAD+ (R00994, EC 1.1.1.85). Catalysed by 3-isopropylmalate dehydrogenase: leuB (BSSP2_II0843).

[Further reactions]
- Pyruvate => (S)-2-Acetolactate. (S)-2-Acetolactate + CO2 <=> 2 Pyruvate (R00226, EC 2.2.1.6). Catalysed by acetolactate synthase I/II/III large subunit: BSSP2_II0902, ilvB (BSSP2_I1409); acetolactate synthase I/III small subunit: BSSP2_I1408.
- Itaconate <=> Itaconyl-CoA. ATP + Itaconate + CoA <=> ADP + Orthophosphate + Itaconyl-CoA (R02404, EC 6.2.1.5). Catalysed by succinyl-CoA synthetase alpha subunit: BSSP2_I1732; succinyl-CoA synthetase beta subunit: BSSP2_I1733.
- Itaconyl-CoA <=> Itaconate. Succinyl-CoA + Itaconate <=> Succinate + Itaconyl-CoA (R02407, EC 2.8.3.-). Catalysed by itaconate CoA-transferase: BSSP2_II0128.
- (S)-2-Methylmalate <=> (3S)-Citramalyl-CoA. Succinyl-CoA + (S)-2-Methylmalate <=> Succinate + (3S)-Citramalyl-CoA (R03154, EC 2.8.3.22). Catalysed by itaconate CoA-transferase: BSSP2_II0128.
